One subsystem of KBase model GCF_000012845.1, a genome-scale metabolic model of Parabacteroides distasonis ATCC 8503: 14 reactions and 12 genes.
The model file names no subsystems; reactions are grouped by the subsystem or pathway that their identifiers have in BiGG, VMH, KEGG or MetaCyc, so a group may be only a fragment of its pathway.

reaction | equation | compartment | EC | gene rule | PMID
dimethyallyl diphosphate:NADP+ oxidoreductase | NADPH + H+ + 1-Hydroxy-2-methyl-2-butenyl 4-diphosphate → H2O + NADP + DMAPP | cytosol | 1.17.1.2 | BDI_RS18700 | -
Isopentenyl-diphosphate delta3-delta2-isomerase | Isopentenyldiphosphate ⇌ DMAPP | cytosol | 5.3.3.2 | BDI_RS10950 | -
Dimethylallyl-diphosphate:isopentenyl-diphosphate | Isopentenyldiphosphate + DMAPP → PPi + H+ + Geranyldiphosphate | cytosol | 2.5.1.1 | BDI_RS18680 | -
Geranyl-diphosphate:isopentenyl-diphosphate geranyltrans-transferase | Isopentenyldiphosphate + Geranyldiphosphate → PPi + H+ + Farnesyldiphosphate | cytosol | 2.5.1.10 | BDI_RS18680 | -
trans,trans-Farnesyl-diphosphate:isopentenyl-diphosphate farnesyltranstransferase | Isopentenyldiphosphate + Farnesyldiphosphate → PPi + H+ + Geranylgeranyl diphosphate | cytosol | 2.5.1.29 | BDI_RS18680 | -
Undecaprenyl diphosphate synthase | 8 Isopentenyldiphosphate + Farnesyldiphosphate ⇌ 8 PPi + 8 H+ + Bactoprenyl diphosphate | cytosol | 2.5.1.31 | BDI_RS14835 and BDI_RS18490 | -
(2E,6E)-farnesyl-diphosphate:isopentenyl-diphosphate farnesyltranstransferase (adding 3 isopentenyl units) | 3 Isopentenyldiphosphate + Farnesyldiphosphate → 3 PPi + 3 H+ + all-trans-Hexaprenyl diphosphate | cytosol | 2.5.1.83 | - | -
1-Deoxy-D-xylulose-5-phosphate isomeroreductase | NADP + 2-C-methyl-D-erythritol4-phosphate ⇌ NADPH + H+ + 1-deoxy-D-xylulose5-phosphate | cytosol | 1.1.1.267 | BDI_RS02385 | -
1-hydroxy-2-methyl-2-(E)-butenyl 4-diphosphate reductase (dmpp) | NADH + H+ + 1-Hydroxy-2-methyl-2-butenyl 4-diphosphate → H2O + NAD + DMAPP | cytosol | 1.17.1.2 | BDI_RS18700 | -
isopentenyl-diphosphate:NAD+ oxidoreductase | NADH + H+ + 1-Hydroxy-2-methyl-2-butenyl 4-diphosphate → H2O + NAD + Isopentenyldiphosphate | cytosol | 1.17.1.2 | BDI_RS18700 | -
CTP: 2-C-Methyl-D-erythritol 4-phosphate cytidylyltransferase | CTP + 2-C-methyl-D-erythritol4-phosphate ⇌ PPi + 4--cytidine5-diphospho-2-C-methyl-D-erythritol | cytosol | 2.7.7.60 | BDI_RS19160 and BDI_RS13495 and BDI_RS09210 and BDI_RS18120 | -
ATP:4-(Cytidine 5'-diphospho)-2-C-methyl-D-erythritol 2-phosphotransferase | ATP + 4--cytidine5-diphospho-2-C-methyl-D-erythritol ⇌ ADP + H+ + 2-phospho-4--cytidine5-diphospho-2-C-methyl-D-erythritol | cytosol | 2.7.1.148 | BDI_RS03540 | -
2-Phospho-4-(cytidine 5'-diphospho)-2-C-methyl-D-erythritol CMP-lyase (cyclizing) | 2-phospho-4--cytidine5-diphospho-2-C-methyl-D-erythritol ⇌ CMP + 2-C-methyl-D-erythritol2-4-cyclodiphosphate | cytosol | 4.6.1.12 | BDI_RS12860 | -
isopentenyl-diphosphate:NAD(P)+ oxidoreductase | NADPH + H+ + 1-Hydroxy-2-methyl-2-butenyl 4-diphosphate → H2O + NADP + Isopentenyldiphosphate | cytosol | 1.17.1.2 | BDI_RS18700 | -

Genes: BDI_RS18700, BDI_RS18680, BDI_RS02385, BDI_RS10950, BDI_RS12860, BDI_RS03540, BDI_RS19160, BDI_RS13495, BDI_RS09210, BDI_RS18120, BDI_RS14835, BDI_RS18490

Subsystem: Terpenoid backbone biosynthesis